# Cardiolipin Biosynthesis CL(14:0/20:4(5Z,8Z,11Z,14Z)/18:1(9Z)/20:4(5Z,8Z,11Z,14Z)) (SMP0202112)

Organism: Homo sapiens
Category: Metabolic

## Summary
Cardiolipin (CL) is an important component of the inner mitochondrial membrane where it constitutes about 20% of the total lipid composition. It is essential for the optimal function of numerous enzymes that are involved in mitochondrial energy metabolism (Wikipedia). Cardiolipin biosynthesis occurs mainly in the mitochondria, but there also exists an alternative synthesis route for CDP-diacylglycerol that takes place in the endoplasmic reticulum. This second route may supplement this pathway. All membrane-localized enzymes are coloured dark green in the image. First, dihydroxyacetone phosphate (or glycerone phosphate) from glycolysis is used by the cytosolic enzyme glycerol-3-phosphate dehydrogenase [NAD(+)] to synthesize sn-glycerol 3-phosphate. Second, the mitochondrial outer membrane enzyme glycerol-3-phosphate acyltransferase esterifies an acyl-group to the sn-1 position of sn-glycerol 3-phosphate to form 1-acyl-sn-glycerol 3-phosphate (lysophosphatidic acid or LPA). Third, the enzyme 1-acyl-sn-glycerol-3-phosphate acyltransferase converts LPA into phosphatidic acid (PA or 1,2-diacyl-sn-glycerol 3-phosphate) by esterifying an acyl-group to the sn-2 position of the glycerol backbone. PA is then transferred to the inner mitochondrial membrane to continue cardiolipin synthesis. Fourth, magnesium-dependent phosphatidate cytidylyltransferase catalyzes the conversion of PA into CDP-diacylglycerol. Fifth, CDP-diacylglycerol--glycerol-3-phosphate 3-phosphatidyltransferase synthesizes phosphatidylglycerophosphate (PGP). Sixth, phosphatidylglycerophosphatase and protein-tyrosine phosphatase dephosphorylates PGP to form phosphatidylglycerol (PG). Last, cardiolipin synthase catalyzes the synthesis of cardiolipin by transferring a phosphatidyl group from a second CDP-diacylglycerol to PG. It requires a divalent metal cation cofactor.

## Reactions among these elements
1. Dihydroxyacetone phosphate + NADH => Glycerol 3-phosphate + NAD; catalyst: Glycerol-3-phosphate dehydrogenase [NAD(+)], cytoplasmic (GPD1)
2. CDP-DG(14:0/20:4(5Z,8Z,11Z,14Z)) + Glycerol 3-phosphate => PGP(14:0/20:4(5Z,8Z,11Z,14Z)) + Cytidine monophosphate; catalyst: CDP-diacylglycerol--glycerol-3-phosphate 3-phosphatidyltransferase, mitochondrial
3. Tetradecanoyl-CoA  + Glycerol 3-phosphate => Coenzyme A + LysoPA(14:0/0:0); catalyst: Glycerol-3-phosphate acyltransferase (GPAM), glycerol-3-phosphate acyltransferase
4. LysoPA(14:0/0:0) + Arachidonyl-CoA => Coenzyme A + PA(14:0/20:4(5Z,8Z,11Z,14Z)); catalyst: 1-Acyl-sn-glycerol-3-phosphate acyltransferase epsilon

## Proteins
Glycerol-3-phosphate dehydrogenase [NAD(+)], cytoplasmic (GPD1, P21695); 1-Acyl-sn-glycerol-3-phosphate acyltransferase epsilon (AGPAT5, Q9NUQ2); Phosphatidate cytidylyltransferase 2 (CDS2, O95674); CDP-diacylglycerol--glycerol-3-phosphate 3-phosphatidyltransferase, mitochondrial (PGS1, Q32NB8); Phosphatidylglycerophosphatase and protein-tyrosine phosphatase 1 (PTPMT1, Q8WUK0); Cardiolipin synthase (CRLS1, Q9UJA2); Glycerol-3-phosphate acyltransferase

## Genes in the diagram
GPAM

## Metabolites
Arachidonyl-CoA; CDP-DG(14:0/20:4(5Z,8Z,11Z,14Z)); CDP-DG(18:1(9Z)/20:4(5Z,8Z,11Z,14Z)); Coenzyme A; Cytidine monophosphate; Cytidine triphosphate; Dihydroxyacetone phosphate; Glycerol 3-phosphate; Hydrogen Ion; LysoPA(14:0/0:0); NAD; NADH; PA(14:0/20:4(5Z,8Z,11Z,14Z)); PG(16:0/16:0); PGP(14:0/20:4(5Z,8Z,11Z,14Z)); Phosphate; Pyrophosphate; Tetradecanoyl-CoA ; Water

## References
PMID 16678169, PMID 21173190, PMID 22409430, PMID 18238778, PMID 16460752, PMID 24549054, PMID 7772607, PMID 14702039, PMID 17974005